Evidenced-Zma-Model_SEED_model (cropsinsilico/tissue-specific-FBA-models): superpathway of chorismate metabolism
Organism: Zea mays
5 reactions and 15 genes.
The model file names no subsystems; reactions are grouped by the subsystem or pathway that their identifiers have in BiGG, VMH, KEGG or MetaCyc, so a group may be only a fragment of its pathway.

- GTP + H2O → 7,8-Dihydroneopterin 3'-triphosphate + Formate + H+ in the cytosol_0. GTP 7,8-8,9-dihydrolase (EC 3.5.4.16), encoded by GRMZM2G062420_T01.CDS or GRMZM2G106376_T01.CDS.
- 5 Isopentenyldiphosphate + Farnesyldiphosphate → 5 PPi + (2E,6E,10E,14E,18E,22E,26E)-3,7,11,15,19,23,27,31-octamethyldotriaconta-2,6,10,14,18,22,26,30-octaen-1-yl diphosphate + 5 H+ in the cytosol_0. octaprenyl pyrophosphate synthetase (EC 2.5.1.90), encoded by GRMZM2G112728_T05.CDS or GRMZM2G163809_T05.CDS or GRMZM2G112728_T03.CDS or GRMZM2G115077_T01.CDS or GRMZM2G112728_T01.CDS or GRMZM2G163809_T03.CDS or GRMZM2G163809_T06.CDS or GRMZM2G112728_T06.CDS or GRMZM2G112728_T04.CDS or GRMZM2G163809_T04.CDS or GRMZM2G112728_T02.CDS or GRMZM2G163809_T01.CDS or GRMZM2G163809_T02.CDS.
- 5 Isopentenyldiphosphate + Farnesyldiphosphate ⇌ 5 PPi + (2E,6E,10E,14E,18E,22E,26E)-3,7,11,15,19,23,27,31-octamethyldotriaconta-2,6,10,14,18,22,26,30-octaen-1-yl diphosphate + 5 H+ in the plastid_0. trans-heptaprenyltranstransferase_d0 (EC 2.5.1.90), encoded by GRMZM2G112728_T05.CDS or GRMZM2G163809_T05.CDS or GRMZM2G112728_T03.CDS or GRMZM2G115077_T01.CDS or GRMZM2G112728_T01.CDS or GRMZM2G163809_T03.CDS or GRMZM2G163809_T06.CDS or GRMZM2G112728_T06.CDS or GRMZM2G112728_T04.CDS or GRMZM2G163809_T04.CDS or GRMZM2G112728_T02.CDS or GRMZM2G163809_T01.CDS or GRMZM2G163809_T02.CDS.
- 5 Isopentenyldiphosphate + Farnesyldiphosphate → 5 PPi + (2E,6E,10E,14E,18E,22E,26E)-3,7,11,15,19,23,27,31-octamethyldotriaconta-2,6,10,14,18,22,26,30-octaen-1-yl diphosphate + 5 H+ in the mitochondria_0. octaprenyl pyrophosphate synthetase m0 (EC 2.5.1.90), encoded by GRMZM2G112728_T05.CDS or GRMZM2G163809_T05.CDS or GRMZM2G112728_T03.CDS or GRMZM2G115077_T01.CDS or GRMZM2G112728_T01.CDS or GRMZM2G163809_T03.CDS or GRMZM2G163809_T06.CDS or GRMZM2G112728_T06.CDS or GRMZM2G112728_T04.CDS or GRMZM2G163809_T04.CDS or GRMZM2G112728_T02.CDS or GRMZM2G163809_T01.CDS or GRMZM2G163809_T02.CDS.
- 5 Isopentenyldiphosphate + Farnesyldiphosphate → 5 PPi + (2E,6E,10E,14E,18E,22E,26E)-3,7,11,15,19,23,27,31-octamethyldotriaconta-2,6,10,14,18,22,26,30-octaen-1-yl diphosphate + 5 H+ in the endoplasmic_Reticulum_0. trans-heptaprenyltranstransferase_r0 (EC 2.5.1.90), encoded by GRMZM2G112728_T05.CDS or GRMZM2G163809_T05.CDS or GRMZM2G112728_T03.CDS or GRMZM2G115077_T01.CDS or GRMZM2G112728_T01.CDS or GRMZM2G163809_T03.CDS or GRMZM2G163809_T06.CDS or GRMZM2G112728_T06.CDS or GRMZM2G112728_T04.CDS or GRMZM2G163809_T04.CDS or GRMZM2G112728_T02.CDS or GRMZM2G163809_T01.CDS or GRMZM2G163809_T02.CDS.